ecYeast9-isozyme (HanhanXioyoge/ECOMAP): Reactions with no subsystem (part 8 of 8)
Organism: Saccharomyces cerevisiae S288C
1455 reactions and 560 genes.

- H2O + Ala-Thr -> L-alanine + L-threonine in the vacuole. Cytosol non-specific dipeptidase (EC 3.4.13.18), no gene assigned.
- H2O + Gly-Asn -> L-asparagine + L-glycine in the vacuole. Cytosol non-specific dipeptidase (EC 3.4.13.18), no gene assigned.
- H2O + Gly-Gln -> L-glutamine + L-glycine in the vacuole. Cytosol non-specific dipeptidase (EC 3.4.13.18), no gene assigned.
- H2O + glycerol 1-phosphate + 0.695614 prot_pool -> glycerol + phosphate in the cytoplasm. glycerol-1-phosphate phosphohydrolase, encoded by GPP1 [YIL053W].
- H2O + glycerol 1-phosphate + 0.692304 prot_pool -> glycerol + phosphate in the cytoplasm. glycerol-1-phosphate phosphohydrolase, encoded by GPP2 [YER062C].
- H2O + thymidine 5'-monophosphate -> phosphate + thymidine in the cytoplasm. nucleotide-specific phosphatase (thymidine 5'-monophosphate), no gene assigned.
- H2O + Gly-Glu -> L-glutamate + L-glycine in the vacuole. cytosol nonspecific dipeptidase (EC 3.4.13.18), no gene assigned.
- D-arabinose + H+ + NADPH -> NADP(+) + D-arabinitol in the cytoplasm. arabinose reductase (D-arabinose), no gene assigned.
- NAD + D-arabinitol -> D-xylulose + H+ + NADH in the cytoplasm. D-arabinitol:NAT 4-oxidoreductase (EC 1.1.1.11), no gene assigned.
- H2O + stachyose -> D-galactose + raffinose in the cytoplasm. a-galactosidase (stachyose) (EC 3.2.1.22), no gene assigned.
- ATP + D-galactose + 0.721774 prot_pool -> ADP + alpha-D-galactose 1-phosphate + H+ in the cytoplasm. galactokinase (EC 2.7.1.6), encoded by GAL1 [YBR020W].
- H+ + H2O + 5-methylcytosine + 0.0286062 prot_pool -> ammonium + thymine in the cytoplasm. 5-methylcytosine deaminase (EC 3.5.4.1), encoded by FCY1 [YPR062W].
- GTP + 0.218232 prot_pool -> 3',5'-cyclic + diphosphate in the cytoplasm. guanylate cyclase (EC 4.6.1.2), encoded by CYR1 [YJL005W].
- 3',5'-cyclic + H2O + 2.52902 prot_pool -> GMP + H+ in the cytoplasm. 3',5'-cyclic-nucleotide phosphodiesterase (EC 3.1.4.53), encoded by PDE2 [YOR360C].
- H2O + P(1),P(3)-bis(5'-adenosyl) triphosphate + 9.51192 prot_pool -> ADP + AMP + 2 H+ in the cytoplasm. bis(5'-adenosyl)-triphosphatase (EC 3.6.1.29), encoded by HNT2 [YDR305C].
- 1-pyrroline-3-hydroxy-5-carboxylic acid + 2 H+ + NADPH + 0.0020925 prot_pool -> NADP(+) + trans-4-hydroxy-L-proline in the cytoplasm. L-hydroxyproline reductase (NADP) (EC 1.5.1.2), encoded by PRO3 [YER023W].
- NAD + trans-4-hydroxy-L-proline + 0.0143486 prot_pool -> 1-pyrroline-3-hydroxy-5-carboxylic acid + 2 H+ + NADH in the cytoplasm. trans-4-hydroxy-L-proline dehydrogenase (EC 1.5.1.2), encoded by PRO3 [YER023W].
- 1-pyrroline-3-hydroxy-5-carboxylic acid + 2 H+ + NADH + 0.00200719 prot_pool -> NAD + trans-4-hydroxy-L-proline in the cytoplasm. trans-4-hydroxy-L-proline dehydrogenase (reversible) (EC 1.5.1.2), encoded by PRO3 [YER023W].
- H2O + leukotriene A4 + 1.069 prot_pool -> (5S,6S)-di-HETE in the cytoplasm. leukotriene A4 hydrolase (EC 3.3.2.6), encoded by LAP2 [YNL045W].
- (5S,6S)-di-HETE + 4.1321 prot_pool -> H2O + leukotriene A4 in the cytoplasm. leukotriene A4 hydrolase (reversible) (EC 3.3.2.6), encoded by LAP2 [YNL045W].
- H2O + leukotriene A4 + 1.069 prot_pool -> Delta(6)-trans,Delta(8)-cis-leukotriene B4 in the cytoplasm. leukotriene A4 hydrolase (EC 3.3.2.6), encoded by LAP2 [YNL045W].
- Delta(6)-trans,Delta(8)-cis-leukotriene B4 + 4.1321 prot_pool -> H2O + leukotriene A4 in the cytoplasm. leukotriene A4 hydrolase (reversible) (EC 3.3.2.6), encoded by LAP2 [YNL045W].
- H2O + leukotriene A4 + 1.069 prot_pool -> leukotriene B4 in the cytoplasm. leukotriene A4 hydrolase (EC 3.3.2.6), encoded by LAP2 [YNL045W].
- leukotriene B4 + 4.1321 prot_pool -> H2O + leukotriene A4 in the cytoplasm. leukotriene A4 hydrolase (reversible) (EC 3.3.2.6), encoded by LAP2 [YNL045W].
- ATP [nucleus] + deamido-NAD(+) [nucleus] + H2O [nucleus] + L-glutamine [nucleus] + 3.502 prot_pool [cytoplasm] -> AMP [nucleus] + diphosphate [nucleus] + H+ [nucleus] + L-glutamate [nucleus] + NAD [nucleus]. NAD synthase (EC 6.3.5.1), encoded by QNS1 [YHR074W].
- AMP [nucleus] + diphosphate [nucleus] + H+ [nucleus] + L-glutamate [nucleus] + NAD [nucleus] + 3.502 prot_pool [cytoplasm] -> ATP [nucleus] + deamido-NAD(+) [nucleus] + H2O [nucleus] + L-glutamine [nucleus]. NAD synthase (reversible) (EC 6.3.5.1), encoded by QNS1 [YHR074W].
- cis-aconitate -> trans-aconitate in the mitochondrion. spontaneous cis-aconitate(3-) to trans-aconitate, no gene assigned.
- trans-aconitate -> cis-aconitate in the mitochondrion. spontaneous cis-aconitate(3-) to trans-aconitate (reversible), no gene assigned.
- phosphatidate (1-16:0, 2-16:1) + H+ + ATP -> ADP + 1,2-diacylglycerol 3-diphosphate (1-16:0, 2-16:1) in the Golgi membrane. PA kinase (1-16:0, 2-16:1), Golgi membrane, no gene assigned.
- ADP + 1,2-diacylglycerol 3-diphosphate (1-16:0, 2-16:1) -> phosphatidate (1-16:0, 2-16:1) + H+ + ATP in the Golgi membrane. PA kinase (1-16:0, 2-16:1), Golgi membrane (reversible), no gene assigned.
- phosphatidate (1-16:1, 2-16:1) + H+ + ATP -> ADP + 1,2-diacylglycerol 3-diphosphate (1-16:1, 2-16:1) in the Golgi membrane. PA kinase (1-16:1, 2-16:1), Golgi membrane, no gene assigned.
- ADP + 1,2-diacylglycerol 3-diphosphate (1-16:1, 2-16:1) -> phosphatidate (1-16:1, 2-16:1) + H+ + ATP in the Golgi membrane. PA kinase (1-16:1, 2-16:1), Golgi membrane (reversible), no gene assigned.
- phosphatidate (1-18:0, 2-16:1) + H+ + ATP -> ADP + 1,2-diacylglycerol 3-diphosphate (1-18:0, 2-16:1) in the Golgi membrane. PA kinase (1-18:0, 2-16:1), Golgi membrane, no gene assigned.
- ADP + 1,2-diacylglycerol 3-diphosphate (1-18:0, 2-16:1) -> phosphatidate (1-18:0, 2-16:1) + H+ + ATP in the Golgi membrane. PA kinase (1-18:0, 2-16:1), Golgi membrane (reversible), no gene assigned.
- phosphatidate (1-18:1, 2-16:1) + H+ + ATP -> ADP + 1,2-diacylglycerol 3-diphosphate (1-18:1, 2-16:1) in the Golgi membrane. PA kinase (1-18:1, 2-16:1), Golgi membrane, no gene assigned.
- ADP + 1,2-diacylglycerol 3-diphosphate (1-18:1, 2-16:1) -> phosphatidate (1-18:1, 2-16:1) + H+ + ATP in the Golgi membrane. PA kinase (1-18:1, 2-16:1), Golgi membrane (reversible), no gene assigned.
- phosphatidate (1-16:0, 2-18:1) + H+ + ATP -> ADP + 1,2-diacylglycerol 3-diphosphate (1-16:0, 2-18:1) in the Golgi membrane. PA kinase (1-16:0, 2-18:1), Golgi membrane, no gene assigned.
- ADP + 1,2-diacylglycerol 3-diphosphate (1-16:0, 2-18:1) -> phosphatidate (1-16:0, 2-18:1) + H+ + ATP in the Golgi membrane. PA kinase (1-16:0, 2-18:1), Golgi membrane (reversible), no gene assigned.
- phosphatidate (1-16:1, 2-18:1) + H+ + ATP -> ADP + 1,2-diacylglycerol 3-diphosphate (1-16:1, 2-18:1) in the Golgi membrane. PA kinase (1-16:1, 2-18:1), Golgi membrane, no gene assigned.
- ADP + 1,2-diacylglycerol 3-diphosphate (1-16:1, 2-18:1) -> phosphatidate (1-16:1, 2-18:1) + H+ + ATP in the Golgi membrane. PA kinase (1-16:1, 2-18:1), Golgi membrane (reversible), no gene assigned.
- phosphatidate (1-18:0, 2-18:1) + H+ + ATP -> ADP + 1,2-diacylglycerol 3-diphosphate (1-18:0, 2-18:1) in the Golgi membrane. PA kinase (1-18:0, 2-18:1), Golgi membrane, no gene assigned.
- ADP + 1,2-diacylglycerol 3-diphosphate (1-18:0, 2-18:1) -> phosphatidate (1-18:0, 2-18:1) + H+ + ATP in the Golgi membrane. PA kinase (1-18:0, 2-18:1), Golgi membrane (reversible), no gene assigned.
- phosphatidate (1-18:1, 2-18:1) + H+ + ATP -> ADP + 1,2-diacylglycerol 3-diphosphate (1-18:1, 2-18:1) in the Golgi membrane. PA kinase (1-18:1, 2-18:1), Golgi membrane, no gene assigned.
- ADP + 1,2-diacylglycerol 3-diphosphate (1-18:1, 2-18:1) -> phosphatidate (1-18:1, 2-18:1) + H+ + ATP in the Golgi membrane. PA kinase (1-18:1, 2-18:1), Golgi membrane (reversible), no gene assigned.
- phosphatidate (1-16:0, 2-16:1) + H+ + ATP -> ADP + 1,2-diacylglycerol 3-diphosphate (1-16:0, 2-16:1) in the vacuolar membrane. PA kinase (1-16:0, 2-16:1), vacuolar membrane, no gene assigned.
- ADP + 1,2-diacylglycerol 3-diphosphate (1-16:0, 2-16:1) -> phosphatidate (1-16:0, 2-16:1) + H+ + ATP in the vacuolar membrane. PA kinase (1-16:0, 2-16:1), vacuolar membrane (reversible), no gene assigned.
- phosphatidate (1-16:1, 2-16:1) + H+ + ATP -> ADP + 1,2-diacylglycerol 3-diphosphate (1-16:1, 2-16:1) in the vacuolar membrane. PA kinase (1-16:1, 2-16:1), vacuolar membrane, no gene assigned.
- ADP + 1,2-diacylglycerol 3-diphosphate (1-16:1, 2-16:1) -> phosphatidate (1-16:1, 2-16:1) + H+ + ATP in the vacuolar membrane. PA kinase (1-16:1, 2-16:1), vacuolar membrane (reversible), no gene assigned.
- phosphatidate (1-18:0, 2-16:1) + H+ + ATP -> ADP + 1,2-diacylglycerol 3-diphosphate (1-18:0, 2-16:1) in the vacuolar membrane. PA kinase (1-18:0, 2-16:1), vacuolar membrane, no gene assigned.
- ADP + 1,2-diacylglycerol 3-diphosphate (1-18:0, 2-16:1) -> phosphatidate (1-18:0, 2-16:1) + H+ + ATP in the vacuolar membrane. PA kinase (1-18:0, 2-16:1), vacuolar membrane (reversible), no gene assigned.
- phosphatidate (1-18:1, 2-16:1) + H+ + ATP -> ADP + 1,2-diacylglycerol 3-diphosphate (1-18:1, 2-16:1) in the vacuolar membrane. PA kinase (1-18:1, 2-16:1), vacuolar membrane, no gene assigned.
- ADP + 1,2-diacylglycerol 3-diphosphate (1-18:1, 2-16:1) -> phosphatidate (1-18:1, 2-16:1) + H+ + ATP in the vacuolar membrane. PA kinase (1-18:1, 2-16:1), vacuolar membrane (reversible), no gene assigned.
- phosphatidate (1-16:0, 2-18:1) + H+ + ATP -> ADP + 1,2-diacylglycerol 3-diphosphate (1-16:0, 2-18:1) in the vacuolar membrane. PA kinase (1-16:0, 2-18:1), vacuolar membrane, no gene assigned.
- ADP + 1,2-diacylglycerol 3-diphosphate (1-16:0, 2-18:1) -> phosphatidate (1-16:0, 2-18:1) + H+ + ATP in the vacuolar membrane. PA kinase (1-16:0, 2-18:1), vacuolar membrane (reversible), no gene assigned.
- phosphatidate (1-16:1, 2-18:1) + H+ + ATP -> ADP + 1,2-diacylglycerol 3-diphosphate (1-16:1, 2-18:1) in the vacuolar membrane. PA kinase (1-16:1, 2-18:1), vacuolar membrane, no gene assigned.
- ADP + 1,2-diacylglycerol 3-diphosphate (1-16:1, 2-18:1) -> phosphatidate (1-16:1, 2-18:1) + H+ + ATP in the vacuolar membrane. PA kinase (1-16:1, 2-18:1), vacuolar membrane (reversible), no gene assigned.
- phosphatidate (1-18:0, 2-18:1) + H+ + ATP -> ADP + 1,2-diacylglycerol 3-diphosphate (1-18:0, 2-18:1) in the vacuolar membrane. PA kinase (1-18:0, 2-18:1), vacuolar membrane, no gene assigned.
- ADP + 1,2-diacylglycerol 3-diphosphate (1-18:0, 2-18:1) -> phosphatidate (1-18:0, 2-18:1) + H+ + ATP in the vacuolar membrane. PA kinase (1-18:0, 2-18:1), vacuolar membrane (reversible), no gene assigned.
- phosphatidate (1-18:1, 2-18:1) + H+ + ATP -> ADP + 1,2-diacylglycerol 3-diphosphate (1-18:1, 2-18:1) in the vacuolar membrane. PA kinase (1-18:1, 2-18:1), vacuolar membrane, no gene assigned.
- ADP + 1,2-diacylglycerol 3-diphosphate (1-18:1, 2-18:1) -> phosphatidate (1-18:1, 2-18:1) + H+ + ATP in the vacuolar membrane. PA kinase (1-18:1, 2-18:1), vacuolar membrane (reversible), no gene assigned.
- H2O + ADP-D-ribose 1''-phosphate + 152.785 prot_pool -> phosphate + ADP-ribose in the cytoplasm. ADP-ribose 1''-phosphate phosphatase (EC 3.1.3.84) (EC 3.2.2.-) ([Protein ADP-ribosylglutamate] hydrolase), encoded by POA1 [YBR022W].
- phosphate + ADP-ribose + 142.908 prot_pool -> H2O + ADP-D-ribose 1''-phosphate in the cytoplasm. ADP-ribose 1''-phosphate phosphatase (EC 3.1.3.84) (EC 3.2.2.-) ([Protein ADP-ribosylglutamate] hydrolase) (reversible), encoded by POA1 [YBR022W].
- H2O + ADP-D-ribose 1''-phosphate + 6.24216 prot_pool -> phosphate + ADP-ribose in the cytoplasm. ADP-ribose 1''-phosphate phosphatase (EC 3.1.3.84) (EC 3.2.2.-) ([Protein ADP-ribosylglutamate] hydrolase), encoded by PDL32 [YMR087W].
- phosphate + ADP-ribose + 5.45787 prot_pool -> H2O + ADP-D-ribose 1''-phosphate in the cytoplasm. ADP-ribose 1''-phosphate phosphatase (EC 3.1.3.84) (EC 3.2.2.-) ([Protein ADP-ribosylglutamate] hydrolase) (reversible), encoded by PDL32 [YMR087W].
- H2O + ADP-ribose + 0.20704 prot_pool -> AMP + 2 H+ + D-ribofuranose 5-phosphate in the cytoplasm. ADP-ribose pyrophosphatase (EC 3.6.1.13) (ADP-ribose diphosphatase) (ADP-ribose phosphohydrolase) (Adenosine diphosphoribose pyrophosphatase) (ADPR-PPase), encoded by YSA1 [YBR111C].
- AMP + 2 H+ + D-ribofuranose 5-phosphate + 0.914948 prot_pool -> H2O + ADP-ribose in the cytoplasm. ADP-ribose pyrophosphatase (EC 3.6.1.13) (ADP-ribose diphosphatase) (ADP-ribose phosphohydrolase) (Adenosine diphosphoribose pyrophosphatase) (ADPR-PPase) (reversible), encoded by YSA1 [YBR111C].
- NAD + 3-chlorobenzyl alcohol + 4.33666 prot_pool -> H+ + NADH + 3-chlorobenzaldehyde in the cytoplasm. Putative aryl-alcohol dehydrogenase AAD3 (EC 1.1.1.-), encoded by AAD3 [YCR107W].
- H+ + NADH + 3-chlorobenzaldehyde + 2.17455 prot_pool -> NAD + 3-chlorobenzyl alcohol in the cytoplasm. Putative aryl-alcohol dehydrogenase AAD3 (EC 1.1.1.-) (reversible), encoded by AAD3 [YCR107W].
- NAD + 3-chlorobenzyl alcohol + 3.92586 prot_pool -> H+ + NADH + 3-chlorobenzaldehyde in the cytoplasm. Putative aryl-alcohol dehydrogenase AAD3 (EC 1.1.1.-), encoded by AAD4 [YDL243C].
- H+ + NADH + 3-chlorobenzaldehyde + 1.85916 prot_pool -> NAD + 3-chlorobenzyl alcohol in the cytoplasm. Putative aryl-alcohol dehydrogenase AAD3 (EC 1.1.1.-) (reversible), encoded by AAD4 [YDL243C].
- NAD + 3-chlorobenzyl alcohol + 4.61688 prot_pool -> H+ + NADH + 3-chlorobenzaldehyde in the cytoplasm. Putative aryl-alcohol dehydrogenase AAD3 (EC 1.1.1.-), encoded by AAD10 [YJR155W].
- H+ + NADH + 3-chlorobenzaldehyde + 2.16364 prot_pool -> NAD + 3-chlorobenzyl alcohol in the cytoplasm. Putative aryl-alcohol dehydrogenase AAD3 (EC 1.1.1.-) (reversible), encoded by AAD10 [YJR155W].
- NAD + 3-chlorobenzyl alcohol + 7.69894 prot_pool -> H+ + NADH + 3-chlorobenzaldehyde in the cytoplasm. Putative aryl-alcohol dehydrogenase AAD3 (EC 1.1.1.-), encoded by AAD14 [YNL331C].
- H+ + NADH + 3-chlorobenzaldehyde + 3.92404 prot_pool -> NAD + 3-chlorobenzyl alcohol in the cytoplasm. Putative aryl-alcohol dehydrogenase AAD3 (EC 1.1.1.-) (reversible), encoded by AAD14 [YNL331C].
- NAD + 3-chlorobenzyl alcohol + 0.188295 prot_pool -> H+ + NADH + 3-chlorobenzaldehyde in the cytoplasm. Putative aryl-alcohol dehydrogenase AAD3 (EC 1.1.1.-), encoded by AAD15 [YOL165C].
- H+ + NADH + 3-chlorobenzaldehyde + 0.0895218 prot_pool -> NAD + 3-chlorobenzyl alcohol in the cytoplasm. Putative aryl-alcohol dehydrogenase AAD3 (EC 1.1.1.-) (reversible), encoded by AAD15 [YOL165C].
- NAD + 3-chlorobenzyl alcohol + 1.62285 prot_pool -> H+ + NADH + 3-chlorobenzaldehyde in the cytoplasm. Putative aryl-alcohol dehydrogenase AAD3 (EC 1.1.1.-), encoded by YPL088W.
- H+ + NADH + 3-chlorobenzaldehyde + 0.942788 prot_pool -> NAD + 3-chlorobenzyl alcohol in the cytoplasm. Putative aryl-alcohol dehydrogenase AAD3 (EC 1.1.1.-) (reversible), encoded by YPL088W.
- NAD + 3-hydroxybenzyl alcohol + 5.19143 prot_pool -> H+ + NADH + 3-hydroxybenzaldehyde in the cytoplasm. Putative aryl-alcohol dehydrogenase AAD3 (EC 1.1.1.-), encoded by AAD3 [YCR107W].
- H+ + NADH + 3-hydroxybenzaldehyde + 2.34271 prot_pool -> NAD + 3-hydroxybenzyl alcohol in the cytoplasm. Putative aryl-alcohol dehydrogenase AAD3 (EC 1.1.1.-) (reversible), encoded by AAD3 [YCR107W].
- NAD + 3-hydroxybenzyl alcohol + 3.49166 prot_pool -> H+ + NADH + 3-hydroxybenzaldehyde in the cytoplasm. Putative aryl-alcohol dehydrogenase AAD3 (EC 1.1.1.-), encoded by AAD4 [YDL243C].
- H+ + NADH + 3-hydroxybenzaldehyde + 1.73395 prot_pool -> NAD + 3-hydroxybenzyl alcohol in the cytoplasm. Putative aryl-alcohol dehydrogenase AAD3 (EC 1.1.1.-) (reversible), encoded by AAD4 [YDL243C].
- NAD + 3-hydroxybenzyl alcohol + 4.14594 prot_pool -> H+ + NADH + 3-hydroxybenzaldehyde in the cytoplasm. Putative aryl-alcohol dehydrogenase AAD3 (EC 1.1.1.-), encoded by AAD10 [YJR155W].
- H+ + NADH + 3-hydroxybenzaldehyde + 1.75066 prot_pool -> NAD + 3-hydroxybenzyl alcohol in the cytoplasm. Putative aryl-alcohol dehydrogenase AAD3 (EC 1.1.1.-) (reversible), encoded by AAD10 [YJR155W].
- NAD + 3-hydroxybenzyl alcohol + 8.31338 prot_pool -> H+ + NADH + 3-hydroxybenzaldehyde in the cytoplasm. Putative aryl-alcohol dehydrogenase AAD3 (EC 1.1.1.-), encoded by AAD14 [YNL331C].
- H+ + NADH + 3-hydroxybenzaldehyde + 4.50912 prot_pool -> NAD + 3-hydroxybenzyl alcohol in the cytoplasm. Putative aryl-alcohol dehydrogenase AAD3 (EC 1.1.1.-) (reversible), encoded by AAD14 [YNL331C].
- NAD + 3-hydroxybenzyl alcohol + 0.237503 prot_pool -> H+ + NADH + 3-hydroxybenzaldehyde in the cytoplasm. Putative aryl-alcohol dehydrogenase AAD3 (EC 1.1.1.-), encoded by AAD15 [YOL165C].
- H+ + NADH + 3-hydroxybenzaldehyde + 0.11686 prot_pool -> NAD + 3-hydroxybenzyl alcohol in the cytoplasm. Putative aryl-alcohol dehydrogenase AAD3 (EC 1.1.1.-) (reversible), encoded by AAD15 [YOL165C].
- NAD + 3-hydroxybenzyl alcohol + 1.33742 prot_pool -> H+ + NADH + 3-hydroxybenzaldehyde in the cytoplasm. Putative aryl-alcohol dehydrogenase AAD3 (EC 1.1.1.-), encoded by YPL088W.
- H+ + NADH + 3-hydroxybenzaldehyde + 0.825712 prot_pool -> NAD + 3-hydroxybenzyl alcohol in the cytoplasm. Putative aryl-alcohol dehydrogenase AAD3 (EC 1.1.1.-) (reversible), encoded by YPL088W.
- NAD + 3-methylbenzyl alcohol + 5.35203 prot_pool -> H+ + NADH + 3-methylbenzaldehyde in the cytoplasm. Putative aryl-alcohol dehydrogenase AAD3 (EC 1.1.1.-), encoded by AAD3 [YCR107W].
- H+ + NADH + 3-methylbenzaldehyde + 1.84882 prot_pool -> NAD + 3-methylbenzyl alcohol in the cytoplasm. Putative aryl-alcohol dehydrogenase AAD3 (EC 1.1.1.-) (reversible), encoded by AAD3 [YCR107W].
- NAD + 3-methylbenzyl alcohol + 4.06398 prot_pool -> H+ + NADH + 3-methylbenzaldehyde in the cytoplasm. Putative aryl-alcohol dehydrogenase AAD3 (EC 1.1.1.-), encoded by AAD4 [YDL243C].
- H+ + NADH + 3-methylbenzaldehyde + 1.72301 prot_pool -> NAD + 3-methylbenzyl alcohol in the cytoplasm. Putative aryl-alcohol dehydrogenase AAD3 (EC 1.1.1.-) (reversible), encoded by AAD4 [YDL243C].
- NAD + 3-methylbenzyl alcohol + 5.65386 prot_pool -> H+ + NADH + 3-methylbenzaldehyde in the cytoplasm. Putative aryl-alcohol dehydrogenase AAD3 (EC 1.1.1.-), encoded by AAD10 [YJR155W].
- H+ + NADH + 3-methylbenzaldehyde + 1.92989 prot_pool -> NAD + 3-methylbenzyl alcohol in the cytoplasm. Putative aryl-alcohol dehydrogenase AAD3 (EC 1.1.1.-) (reversible), encoded by AAD10 [YJR155W].
- NAD + 3-methylbenzyl alcohol + 7.43658 prot_pool -> H+ + NADH + 3-methylbenzaldehyde in the cytoplasm. Putative aryl-alcohol dehydrogenase AAD3 (EC 1.1.1.-), encoded by AAD14 [YNL331C].
- H+ + NADH + 3-methylbenzaldehyde + 3.36257 prot_pool -> NAD + 3-methylbenzyl alcohol in the cytoplasm. Putative aryl-alcohol dehydrogenase AAD3 (EC 1.1.1.-) (reversible), encoded by AAD14 [YNL331C].
- NAD + 3-methylbenzyl alcohol + 0.253599 prot_pool -> H+ + NADH + 3-methylbenzaldehyde in the cytoplasm. Putative aryl-alcohol dehydrogenase AAD3 (EC 1.1.1.-), encoded by AAD15 [YOL165C].
- H+ + NADH + 3-methylbenzaldehyde + 0.0856813 prot_pool -> NAD + 3-methylbenzyl alcohol in the cytoplasm. Putative aryl-alcohol dehydrogenase AAD3 (EC 1.1.1.-) (reversible), encoded by AAD15 [YOL165C].
- NAD + 3-methylbenzyl alcohol + 1.43381 prot_pool -> H+ + NADH + 3-methylbenzaldehyde in the cytoplasm. Putative aryl-alcohol dehydrogenase AAD3 (EC 1.1.1.-), encoded by YPL088W.
- H+ + NADH + 3-methylbenzaldehyde + 0.63873 prot_pool -> NAD + 3-methylbenzyl alcohol in the cytoplasm. Putative aryl-alcohol dehydrogenase AAD3 (EC 1.1.1.-) (reversible), encoded by YPL088W.
- NAD + 4-isopropylbenzyl alcohol + 3.33863 prot_pool -> H+ + NADH + p-cumic aldehyde in the cytoplasm. Putative aryl-alcohol dehydrogenase AAD3 (EC 1.1.1.-), encoded by AAD3 [YCR107W].
- H+ + NADH + p-cumic aldehyde + 2.43499 prot_pool -> NAD + 4-isopropylbenzyl alcohol in the cytoplasm. Putative aryl-alcohol dehydrogenase AAD3 (EC 1.1.1.-) (reversible), encoded by AAD3 [YCR107W].
- NAD + 4-isopropylbenzyl alcohol + 2.67863 prot_pool -> H+ + NADH + p-cumic aldehyde in the cytoplasm. Putative aryl-alcohol dehydrogenase AAD3 (EC 1.1.1.-), encoded by AAD4 [YDL243C].
- H+ + NADH + p-cumic aldehyde + 1.96484 prot_pool -> NAD + 4-isopropylbenzyl alcohol in the cytoplasm. Putative aryl-alcohol dehydrogenase AAD3 (EC 1.1.1.-) (reversible), encoded by AAD4 [YDL243C].
- NAD + 4-isopropylbenzyl alcohol + 2.87863 prot_pool -> H+ + NADH + p-cumic aldehyde in the cytoplasm. Putative aryl-alcohol dehydrogenase AAD3 (EC 1.1.1.-), encoded by AAD10 [YJR155W].
- H+ + NADH + p-cumic aldehyde + 2.10269 prot_pool -> NAD + 4-isopropylbenzyl alcohol in the cytoplasm. Putative aryl-alcohol dehydrogenase AAD3 (EC 1.1.1.-) (reversible), encoded by AAD10 [YJR155W].
- NAD + 4-isopropylbenzyl alcohol + 5.20194 prot_pool -> H+ + NADH + p-cumic aldehyde in the cytoplasm. Putative aryl-alcohol dehydrogenase AAD3 (EC 1.1.1.-), encoded by AAD14 [YNL331C].
- H+ + NADH + p-cumic aldehyde + 3.92905 prot_pool -> NAD + 4-isopropylbenzyl alcohol in the cytoplasm. Putative aryl-alcohol dehydrogenase AAD3 (EC 1.1.1.-) (reversible), encoded by AAD14 [YNL331C].
- NAD + 4-isopropylbenzyl alcohol + 0.183138 prot_pool -> H+ + NADH + p-cumic aldehyde in the cytoplasm. Putative aryl-alcohol dehydrogenase AAD3 (EC 1.1.1.-), encoded by AAD15 [YOL165C].
- H+ + NADH + p-cumic aldehyde + 0.142685 prot_pool -> NAD + 4-isopropylbenzyl alcohol in the cytoplasm. Putative aryl-alcohol dehydrogenase AAD3 (EC 1.1.1.-) (reversible), encoded by AAD15 [YOL165C].
- NAD + 4-isopropylbenzyl alcohol + 0.944845 prot_pool -> H+ + NADH + p-cumic aldehyde in the cytoplasm. Putative aryl-alcohol dehydrogenase AAD3 (EC 1.1.1.-), encoded by YPL088W.
- H+ + NADH + p-cumic aldehyde + 0.888233 prot_pool -> NAD + 4-isopropylbenzyl alcohol in the cytoplasm. Putative aryl-alcohol dehydrogenase AAD3 (EC 1.1.1.-) (reversible), encoded by YPL088W.
- NAD + 4-methylbenzyl alcohol + 5.60766 prot_pool -> H+ + NADH + 4-methylbenzaldehyde in the cytoplasm. Putative aryl-alcohol dehydrogenase AAD3 (EC 1.1.1.-), encoded by AAD3 [YCR107W].
- H+ + NADH + 4-methylbenzaldehyde + 2.31415 prot_pool -> NAD + 4-methylbenzyl alcohol in the cytoplasm. Putative aryl-alcohol dehydrogenase AAD3 (EC 1.1.1.-) (reversible), encoded by AAD3 [YCR107W].
- NAD + 4-methylbenzyl alcohol + 4.40497 prot_pool -> H+ + NADH + 4-methylbenzaldehyde in the cytoplasm. Putative aryl-alcohol dehydrogenase AAD3 (EC 1.1.1.-), encoded by AAD4 [YDL243C].
- H+ + NADH + 4-methylbenzaldehyde + 2.1674 prot_pool -> NAD + 4-methylbenzyl alcohol in the cytoplasm. Putative aryl-alcohol dehydrogenase AAD3 (EC 1.1.1.-) (reversible), encoded by AAD4 [YDL243C].
- NAD + 4-methylbenzyl alcohol + 5.98038 prot_pool -> H+ + NADH + 4-methylbenzaldehyde in the cytoplasm. Putative aryl-alcohol dehydrogenase AAD3 (EC 1.1.1.-), encoded by AAD10 [YJR155W].
- H+ + NADH + 4-methylbenzaldehyde + 2.37965 prot_pool -> NAD + 4-methylbenzyl alcohol in the cytoplasm. Putative aryl-alcohol dehydrogenase AAD3 (EC 1.1.1.-) (reversible), encoded by AAD10 [YJR155W].
- NAD + 4-methylbenzyl alcohol + 8.03204 prot_pool -> H+ + NADH + 4-methylbenzaldehyde in the cytoplasm. Putative aryl-alcohol dehydrogenase AAD3 (EC 1.1.1.-), encoded by AAD14 [YNL331C].
- H+ + NADH + 4-methylbenzaldehyde + 4.189 prot_pool -> NAD + 4-methylbenzyl alcohol in the cytoplasm. Putative aryl-alcohol dehydrogenase AAD3 (EC 1.1.1.-) (reversible), encoded by AAD14 [YNL331C].
- NAD + 4-methylbenzyl alcohol + 0.265425 prot_pool -> H+ + NADH + 4-methylbenzaldehyde in the cytoplasm. Putative aryl-alcohol dehydrogenase AAD3 (EC 1.1.1.-), encoded by AAD15 [YOL165C].
- H+ + NADH + 4-methylbenzaldehyde + 0.108786 prot_pool -> NAD + 4-methylbenzyl alcohol in the cytoplasm. Putative aryl-alcohol dehydrogenase AAD3 (EC 1.1.1.-) (reversible), encoded by AAD15 [YOL165C].
- NAD + 4-methylbenzyl alcohol + 1.47588 prot_pool -> H+ + NADH + 4-methylbenzaldehyde in the cytoplasm. Putative aryl-alcohol dehydrogenase AAD3 (EC 1.1.1.-), encoded by YPL088W.
- H+ + NADH + 4-methylbenzaldehyde + 0.801673 prot_pool -> NAD + 4-methylbenzyl alcohol in the cytoplasm. Putative aryl-alcohol dehydrogenase AAD3 (EC 1.1.1.-) (reversible), encoded by YPL088W.
- H2O + 2-deoxy-D-glucose 6-phosphate + 2.14629 prot_pool -> phosphate + 2-deoxy-D-glucose in the cytoplasm. 2-Deoxy-D-glucose 6-phosphate phosphohydrolase (EC 3.1.3.68), encoded by DOG2 [YHR043C].
- phosphate + 2-deoxy-D-glucose + 1.72943 prot_pool -> H2O + 2-deoxy-D-glucose 6-phosphate in the cytoplasm. 2-Deoxy-D-glucose 6-phosphate phosphohydrolase (reversible) (EC 3.1.3.68), encoded by DOG2 [YHR043C].
- H2O + 2-deoxy-D-glucose 6-phosphate + 2.18193 prot_pool -> phosphate + 2-deoxy-D-glucose in the cytoplasm. 2-Deoxy-D-glucose 6-phosphate phosphohydrolase (EC 3.1.3.68), encoded by DOG1 [YHR044C].
- phosphate + 2-deoxy-D-glucose + 1.75 prot_pool -> H2O + 2-deoxy-D-glucose 6-phosphate in the cytoplasm. 2-Deoxy-D-glucose 6-phosphate phosphohydrolase (reversible) (EC 3.1.3.68), encoded by DOG1 [YHR044C].
- H2O + 4-nitrophenyl phosphate + 0.0890561 prot_pool -> H+ + phosphate + 4-nitrophenol in the cytoplasm. 4-nitrophenyl phosphate phosphohydrolase (EC 3.1.3.41), encoded by PHO13 [YDL236W].
- H+ + phosphate + 4-nitrophenol + 0.0890561 prot_pool -> H2O + 4-nitrophenyl phosphate in the cytoplasm. 4-nitrophenyl phosphate phosphohydrolase (reversible) (EC 3.1.3.41), encoded by PHO13 [YDL236W].
- ammonium + Acrylic acid + 0.00236396 prot_pool -> H2O + Acrylamide in the cytoplasm. Probable amidase (EC 3.5.1.4), encoded by AMD2 [YDR242W].
- H2O + Acrylamide + 0.0511801 prot_pool -> ammonium + Acrylic acid in the cytoplasm. Probable amidase (EC 3.5.1.4) (reversible), encoded by AMD2 [YDR242W].
- D-Serine + 0.890266 prot_pool -> ammonium + pyruvate in the cytoplasm. D-serine ammonia-lyase (EC 4.3.1.18), encoded by DSD1 [YGL196W].
- H2O + 2'-deoxyribonucleoside 5'-triphosphate + 0.013668 prot_pool -> diphosphate + H+ + 2'-deoxyribonucleoside 5'-phosphate in the cytoplasm. Inosine triphosphate pyrophosphatase (ITPase) (Inosine triphosphatase) (EC 3.6.1.9) (Hydroxylaminopurine sensitivity protein 1) (Non-canonical purine NTP pyrophosphatase) (Non-standard purine NTP pyrophosphatase) (Nucleoside-triphosphate diphosphatase) (Nucleoside-triphosphate pyrophosphatase) (NTPase), encoded by HAM1 [YJR069C].
- diphosphate + H+ + 2'-deoxyribonucleoside 5'-phosphate + 0.0776828 prot_pool -> H2O + 2'-deoxyribonucleoside 5'-triphosphate in the cytoplasm. Inosine triphosphate pyrophosphatase (ITPase) (Inosine triphosphatase) (EC 3.6.1.9) (Hydroxylaminopurine sensitivity protein 1) (Non-canonical purine NTP pyrophosphatase) (Non-standard purine NTP pyrophosphatase) (Nucleoside-triphosphate diphosphatase) (Nucleoside-triphosphate pyrophosphatase) (NTPase) (reversible), encoded by HAM1 [YJR069C].
- H2O + NAD + 2-Propynal + 0.0694201 prot_pool -> 2 H+ + NADH + Propynoate in the cytoplasm. 2-Propyn-1-al:NAD+ oxidoreductase (EC 1.2.1.3), encoded by HFD1 [YMR110C].
- 2 H+ + NADH + Propynoate + 0.0694201 prot_pool -> H2O + NAD + 2-Propynal in the cytoplasm. 2-Propyn-1-al:NAD+ oxidoreductase (reversible) (EC 1.2.1.3), encoded by HFD1 [YMR110C].
- H2O + NAD + 4-Trimethylammoniobutanal + 0.0694201 prot_pool -> 2 H+ + NADH + 4-Trimethylammoniobutanoate in the cytoplasm. 4-Trimethylammoniobutanal:NAD+ 1-oxidoreductase; 4-Trimethylammoniobutanal:NAD+ oxidoreductase (EC 1.2.1.3), encoded by HFD1 [YMR110C].
- 2 H+ + NADH + 4-Trimethylammoniobutanoate + 0.0694201 prot_pool -> H2O + NAD + 4-Trimethylammoniobutanal in the cytoplasm. 4-Trimethylammoniobutanal:NAD+ 1-oxidoreductase; 4-Trimethylammoniobutanal:NAD+ oxidoreductase (reversible) (EC 1.2.1.3), encoded by HFD1 [YMR110C].
- H2O + NAD + (S)-Methylmalonate semialdehyde + 0.0694201 prot_pool -> 2 H+ + NADH + Methylmalonate in the cytoplasm. (S)-Methylmalonate semialdehyde:NAD+ oxidoreductase (EC 1.2.1.3), encoded by HFD1 [YMR110C].
- 2 H+ + NADH + Methylmalonate + 0.0694201 prot_pool -> H2O + NAD + (S)-Methylmalonate semialdehyde in the cytoplasm. (S)-Methylmalonate semialdehyde:NAD+ oxidoreductase (reversible) (EC 1.2.1.3), encoded by HFD1 [YMR110C].
- H2O + NAD + Imidazole-4-acetaldehyde + 0.0694201 prot_pool -> 2 H+ + NADH + Imidazole-4-acetate in the cytoplasm. Imidazole acetaldehyde:NAD+ oxidoreductase (EC 1.2.1.3), encoded by HFD1 [YMR110C].
- 2 H+ + NADH + Imidazole-4-acetate + 0.0694201 prot_pool -> H2O + NAD + Imidazole-4-acetaldehyde in the cytoplasm. Imidazole acetaldehyde:NAD+ oxidoreductase (reversible) (EC 1.2.1.3), encoded by HFD1 [YMR110C].
- H2O + NAD + 3alpha,7alpha-Dihydroxy-5beta-cholestan-26-al + 0.0694201 prot_pool -> 2 H+ + NADH + 3alpha,7alpha-Dihydroxy-5beta-cholestanate in the cytoplasm. 3alpha,7alpha-Dihydroxy-5beta-cholestan-26-al:NAD+ oxidoreductase (EC 1.2.1.3), encoded by HFD1 [YMR110C].
- 2 H+ + NADH + 3alpha,7alpha-Dihydroxy-5beta-cholestanate + 0.0694201 prot_pool -> H2O + NAD + 3alpha,7alpha-Dihydroxy-5beta-cholestan-26-al in the cytoplasm. 3alpha,7alpha-Dihydroxy-5beta-cholestan-26-al:NAD+ oxidoreductase (reversible) (EC 1.2.1.3), encoded by HFD1 [YMR110C].
- H2O + NAD + 5-Hydroxyindoleacetaldehyde + 0.0694201 prot_pool -> 2 H+ + NADH + 5-Hydroxyindoleacetate in the cytoplasm. 5-Hydroxyindoleacetaldehyde:NAD+ oxidoreductase (EC 1.2.1.3), encoded by HFD1 [YMR110C].
- 2 H+ + NADH + 5-Hydroxyindoleacetate + 0.0694201 prot_pool -> H2O + NAD + 5-Hydroxyindoleacetaldehyde in the cytoplasm. 5-Hydroxyindoleacetaldehyde:NAD+ oxidoreductase (reversible) (EC 1.2.1.3), encoded by HFD1 [YMR110C].
- H2O + NAD + N4-Acetylaminobutanal + 0.0694201 prot_pool -> 2 H+ + NADH + 4-Acetamidobutanoate in the cytoplasm. N4-Acetylaminobutanal:NAD+ oxidoreductase (EC 1.2.1.3), encoded by HFD1 [YMR110C].
- 2 H+ + NADH + 4-Acetamidobutanoate + 0.0694201 prot_pool -> H2O + NAD + N4-Acetylaminobutanal in the cytoplasm. N4-Acetylaminobutanal:NAD+ oxidoreductase (reversible) (EC 1.2.1.3), encoded by HFD1 [YMR110C].
- H2O + NAD + trans-3-Chloroallyl aldehyde + 0.0694201 prot_pool -> 2 H+ + NADH + trans-3-Chloroacrylic acid in the cytoplasm. Fatty aldehyde dehydrogenase HFD1 (EC 1.2.1.3), encoded by HFD1 [YMR110C].
- 2 H+ + NADH + trans-3-Chloroacrylic acid + 0.0694201 prot_pool -> H2O + NAD + trans-3-Chloroallyl aldehyde in the cytoplasm. Fatty aldehyde dehydrogenase HFD1 (EC 1.2.1.3) (reversible), encoded by HFD1 [YMR110C].
- H2O + NAD + cis-3-Chloroallyl aldehyde + 0.0694201 prot_pool -> 2 H+ + NADH + cis-3-Chloroacrylic acid in the cytoplasm. Fatty aldehyde dehydrogenase HFD1 (EC 1.2.1.3), encoded by HFD1 [YMR110C].
- 2 H+ + NADH + cis-3-Chloroacrylic acid + 0.0694201 prot_pool -> H2O + NAD + cis-3-Chloroallyl aldehyde in the cytoplasm. Fatty aldehyde dehydrogenase HFD1 (EC 1.2.1.3) (reversible), encoded by HFD1 [YMR110C].
- H2O + NAD + Chloroacetaldehyde + 0.0694201 prot_pool -> 2 H+ + NADH + Chloroacetic acid in the cytoplasm. Chloroacetaldehyde:NAD+ oxidoreductase (EC 1.2.1.3), encoded by HFD1 [YMR110C].
- 2 H+ + NADH + Chloroacetic acid + 0.0694201 prot_pool -> H2O + NAD + Chloroacetaldehyde in the cytoplasm. Chloroacetaldehyde:NAD+ oxidoreductase (reversible) (EC 1.2.1.3), encoded by HFD1 [YMR110C].
- H2O + NAD + Perillyl aldehyde + 0.0694201 prot_pool -> 2 H+ + NADH + Perillic acid in the cytoplasm. Aldehyde:NAD+ oxidoreductase (EC 1.2.1.3), encoded by HFD1 [YMR110C].
- 2 H+ + NADH + Perillic acid + 0.0694201 prot_pool -> H2O + NAD + Perillyl aldehyde in the cytoplasm. Aldehyde:NAD+ oxidoreductase (reversible) (EC 1.2.1.3), encoded by HFD1 [YMR110C].
- H2O + NAD + 2-trans,6-trans-Farnesal + 0.0694201 prot_pool -> 2 H+ + NADH + Farnesoic acid in the cytoplasm. farnesal:NAD+ oxidoreductase (EC 1.2.1.3), encoded by HFD1 [YMR110C].
- 2 H+ + NADH + Farnesoic acid + 0.0694201 prot_pool -> H2O + NAD + 2-trans,6-trans-Farnesal in the cytoplasm. farnesal:NAD+ oxidoreductase (reversible) (EC 1.2.1.3), encoded by HFD1 [YMR110C].
- H2O + O-phosphonatooxy-D-serine(2-) -> phosphate + D-Serine in the cytoplasm. D-O-Phosphoserine phosphohydrolase (EC 3.1.3.3), no gene assigned.
- phosphate + D-Serine -> H2O + O-phosphonatooxy-D-serine(2-) in the cytoplasm. D-O-Phosphoserine phosphohydrolase (reversible) (EC 3.1.3.3), no gene assigned.
- H2O + trans-2,cis-9-octadecadienoyl-CoA -> CoA + H+ + (9Z,12Z)-octadecadienoate in the cytoplasm. palmitoyl-CoA hydrolase (EC 3.1.2.-, 3.1.2.2), no gene assigned.
- ATP + CoA + (9Z,12Z)-octadecadienoate + 745.843 prot_pool -> AMP + diphosphate + trans-2,cis-9-octadecadienoyl-CoA in the cytoplasm. long-chain-fatty-acid---CoA ligase (EC 6.2.1.3), encoded by FAA1 [YOR317W].
- ATP + CoA + (9Z,12Z)-octadecadienoate + 799.215 prot_pool -> AMP + diphosphate + trans-2,cis-9-octadecadienoyl-CoA in the cytoplasm. long-chain-fatty-acid---CoA ligase (EC 6.2.1.3), encoded by FAA2 [YER015W].
- ATP + CoA + (9Z,12Z)-octadecadienoate + 740.105 prot_pool -> AMP + diphosphate + trans-2,cis-9-octadecadienoyl-CoA in the cytoplasm. long-chain-fatty-acid---CoA ligase (EC 6.2.1.3), encoded by FAA4 [YMR246W].
- ATP + CoA + (9Z,12Z)-octadecadienoate + 746.619 prot_pool -> AMP + diphosphate + trans-2,cis-9-octadecadienoyl-CoA in the cytoplasm. long-chain-fatty-acid---CoA ligase (EC 6.2.1.3), encoded by FAA3 [YIL009W].
- NAD + meso-2,3-butanediol + 0.729216 prot_pool -> H+ + NADH + acetoin in the cytoplasm. meso-2,3-butanediol dehydrogenase (EC 1.1.1.-), encoded by BDH2 [YAL061W].
- H+ + NADH + acetoin + 0.409206 prot_pool -> NAD + meso-2,3-butanediol in the cytoplasm. meso-2,3-butanediol dehydrogenase (reversible) (EC 1.1.1.-), encoded by BDH2 [YAL061W].
- NAD + meso-2,3-butanediol + 0.0756916 prot_pool -> H+ + NADH + acetoin in the cytoplasm. meso-2,3-butanediol dehydrogenase (EC 1.1.1.-), encoded by BDH1 [YAL060W].
- H+ + NADH + acetoin + 0.0162735 prot_pool -> NAD + meso-2,3-butanediol in the cytoplasm. meso-2,3-butanediol dehydrogenase (reversible) (EC 1.1.1.-), encoded by BDH1 [YAL060W].